akk_GCF_018847015.1 (Zhangjyfree/fast-mic-manuscript): 8-amino-7-oxononanoate biosynthesis I
Organism: an organism or community that the file does not name
76 reactions and 8 genes.

reaction | equation | compartment | EC | gene rule | PMID
rxn02297_c0: 6-Carboxyhexanoyl-CoA:L-alanine C-carboxyhexanoyltransferase (decarboxylating) | H+ + L-Alanine + Pimeloyl-CoA -> CO2 + CoA + 8-Amino-7-oxononanoate | cytosol | 2.3.1.47 | NZ_CP072018_1_1877 or NZ_CP072018_1_399 | -
rxn05324_c0: Dodecanoyl-[acyl-carrier protein]:malonyl-CoA C-acyltransferase(decarboxylating, oxoacyl- and enoyl-reducing) | H+ + NADH + (2E)-Dodecenoyl-[acp] -> NAD + Dodecanoyl-ACP | cytosol | 2.3.1.85, 2.3.1.86 | NZ_CP072018_1_101 or NZ_CP072018_1_254 or NZ_CP072018_1_751 | -
rxn05345_c0: dodecanoyl-[acyl-carrier-protein]:malonyl-[acyl-carrier-protein] C-acyltransferase (decarboxylating) | H+ + Dodecanoyl-ACP + Malonyl-acyl-carrierprotein- -> CO2 + 3-oxotetradecanoyl-acp + ACP | cytosol | 2.3.1.179, 2.3.1.41 | NZ_CP072018_1_254 or NZ_CP072018_1_424 or NZ_CP072018_1_751 | -
rxn05342_c0: (3R)-3-Hydroxytetradecanoyl-[acyl-carrier-protein]:NADP+ oxidoreductase | NADP + HMA <-> H+ + NADPH + 3-oxotetradecanoyl-acp | cytosol | 2.3.1.85, 2.3.1.86 | NZ_CP072018_1_1170 or NZ_CP072018_1_254 or NZ_CP072018_1_751 | -
rxn05329_c0: (3R)-3-Hydroxybutanoyl-[acyl-carrier-protein] hydro-lyase | (R)-3-Hydroxybutanoyl-[acyl-carrier protein] -> H2O + But-2-enoyl-[acyl-carrier protein] | cytosol | 4.2.1.59 | NZ_CP072018_1_2299 | -
rxn05322_c0: Butyryl-[acyl-carrier protein]:malonyl-CoA C-acyltransferase(decarboxylating, oxoacyl- and enoyl-reducing) | H+ + NADH + But-2-enoyl-[acyl-carrier protein] -> NAD + Butyryl-ACP | cytosol | 2.3.1.85, 2.3.1.86 | NZ_CP072018_1_101 or NZ_CP072018_1_254 or NZ_CP072018_1_751 | -
rxn05346_c0: butyryl-[acyl-carrier protein]:malonyl-[acyl-carrier-protein] C-acyltransferase (decarboxylating) | H+ + Butyryl-ACP + Malonyl-acyl-carrierprotein- -> CO2 + 3-Oxohexanoyl-[acp] + ACP | cytosol | 2.3.1.179, 2.3.1.41 | NZ_CP072018_1_254 or NZ_CP072018_1_424 or NZ_CP072018_1_751 | -
rxn05337_c0: (3R)-3-Hydroxyhexanoyl-[acyl-carrier-protein]:NADP+ oxidoreductase | NADP + D-3-Hydroxyhexanoyl-[acp] <-> H+ + NADPH + 3-Oxohexanoyl-[acp] | cytosol | 2.3.1.85, 2.3.1.86 | NZ_CP072018_1_1170 or NZ_CP072018_1_254 or NZ_CP072018_1_751 | -
rxn07981_c0: 3-hydroxyacyl-[acyl-carrier-protein] dehydratase (n-C4:0) | (R)-3-Hydroxyacyl-[acyl-carrier protein] <-> H2O + But-2-enoyl-[acyl-carrier protein] | cytosol | 4.2.1.59 | NZ_CP072018_1_2299 | -
rxn05330_c0: (3R)-3-Hydroxybutanoyl-[acyl-carrier-protein] hydro-lyase | D-3-Hydroxyhexanoyl-[acp] <-> H2O + (2E)-Hexenoyl-[acp] | cytosol | 2.3.1.85, 2.3.1.86 | NZ_CP072018_1_2299 or NZ_CP072018_1_254 or NZ_CP072018_1_751 | -
rxn05326_c0: Hexanoyl-[acyl-carrier protein]:malonyl-CoA C-acyltransferase(decarboxylating, oxoacyl- and enoyl-reducing) | H+ + NADH + (2E)-Hexenoyl-[acp] -> NAD + Hexanoyl-ACP | cytosol | 2.3.1.85, 2.3.1.86 | NZ_CP072018_1_101 or NZ_CP072018_1_254 or NZ_CP072018_1_751 | -
rxn05350_c0: hexanoyl-[acyl-carrier protein]:malonyl-[acyl-carrier-protein] C-acyltransferase (decarboxylating) | H+ + Hexanoyl-ACP + Malonyl-acyl-carrierprotein- -> CO2 + 3-oxooctanoyl-acp + ACP | cytosol | 2.3.1.179, 2.3.1.41 | NZ_CP072018_1_254 or NZ_CP072018_1_424 or NZ_CP072018_1_751 | -
rxn05341_c0: (3R)-3-Hydroxyoctanoyl-[acyl-carrier-protein]:NADP+ oxidoreductase | NADP + (R)-3-Hydroxyoctanoyl-[acyl-carrier protein] <-> H+ + NADPH + 3-oxooctanoyl-acp | cytosol | 2.3.1.85, 2.3.1.86 | NZ_CP072018_1_1170 or NZ_CP072018_1_254 or NZ_CP072018_1_751 | -
rxn05332_c0: (3R)-3-Hydroxypalmitoyl-[acyl-carrier-protein] hydro-lyase | R-3-hydroxypalmitoyl-acyl-carrierprotein- <-> H2O + (2E)-Hexadecenoyl-[acp] | cytosol | 2.3.1.85, 2.3.1.86 | NZ_CP072018_1_2299 or NZ_CP072018_1_254 or NZ_CP072018_1_751 | -
rxn05328_c0: Hexadecanoyl-[acyl-carrier protein]:malonyl-CoA C-acyltransferase(decarboxylating, oxoacyl- and enoyl-reducing) | H+ + NADH + (2E)-Hexadecenoyl-[acp] -> NAD + hexadecanoyl-acp | cytosol | 2.3.1.85, 2.3.1.86 | NZ_CP072018_1_101 or NZ_CP072018_1_254 or NZ_CP072018_1_751 | -
rxn08392_c0: trans hexadecenoyl-[acp] reductase | H+ + NADH + (2E)-Hexadecenoyl-[acp] -> NAD + Palmitoyl-ACP | cytosol | 1.3.1.9 | NZ_CP072018_1_101 | -
rxn08001_c0: 3-oxoacyl-[acyl-carrier-protein] synthase (n-C18:0) | H+ + Malonyl-acyl-carrierprotein- + Palmitoyl-ACP -> CO2 + ACP + 3-Oxooctadecanoyl-[acyl-carrier protein] | cytosol | 2.3.1.179, 2.3.1.41 | NZ_CP072018_1_424 | -
rxn07992_c0: 3-oxoacyl-[acyl-carrier-protein] reductase (n-C18:0) | H+ + NADPH + 3-Oxooctadecanoyl-[acyl-carrier protein] <-> NADP + R-3-Hydroxyoctadecanoyl-acyl-carrierprotein- | cytosol | 1.1.1.100 | NZ_CP072018_1_1170 | -
rxn07979_c0: 3-hydroxyacyl-[acyl-carrier-protein] dehydratase (n-C18:0) | R-3-Hydroxyoctadecanoyl-acyl-carrierprotein- -> H2O + trans-octadec-2-enoyl-[acyl-carrier protein] | cytosol | 4.2.1.59 | NZ_CP072018_1_2299 | -
rxn05334_c0: (3R)-3-Hydroxybutanoyl-[acyl-carrier-protein] hydro-lyase | (R)-3-Hydroxyoctanoyl-[acyl-carrier protein] -> H2O + (2E)-Octenoyl-[acp] | cytosol | 2.3.1.85, 2.3.1.86 | NZ_CP072018_1_2299 or NZ_CP072018_1_254 or NZ_CP072018_1_751 | -
rxn05325_c0: Octanoyl-[acyl-carrier protein]:malonyl-CoA C-acyltransferase(decarboxylating, oxoacyl- and enoyl-reducing) | H+ + NADH + (2E)-Octenoyl-[acp] -> NAD + Octanoyl-ACP | cytosol | 2.3.1.85, 2.3.1.86 | NZ_CP072018_1_101 or NZ_CP072018_1_254 or NZ_CP072018_1_751 | -
rxn05343_c0: Octanoyl-[acyl-carrier protein]:malonyl-[acyl-carrier-protein] C-acyltransferase (decarboxylating) | H+ + Octanoyl-ACP + Malonyl-acyl-carrierprotein- -> CO2 + 3-oxodecanoyl-acp + ACP | cytosol | 2.3.1.179, 2.3.1.41 | NZ_CP072018_1_254 or NZ_CP072018_1_424 or NZ_CP072018_1_751 | -
rxn05338_c0: (3R)-3-Hydroxydecanoyl-[acyl-carrier-protein]:NADP+ oxidoreductase | H+ + NADPH + 3-oxodecanoyl-acp -> NADP + (R)-3-Hydroxydecanoyl-[acyl-carrier protein] | cytosol | 2.3.1.85, 2.3.1.86 | NZ_CP072018_1_1170 or NZ_CP072018_1_254 or NZ_CP072018_1_751 | -
rxn05333_c0: (3R)-3-Hydroxybutanoyl-[acyl-carrier-protein] hydro-lyase | (R)-3-Hydroxydecanoyl-[acyl-carrier protein] <-> H2O + (2E)-Decenoyl-[acp] | cytosol | 2.3.1.85, 2.3.1.86 | NZ_CP072018_1_2299 or NZ_CP072018_1_254 or NZ_CP072018_1_751 | -
rxn05327_c0: Decanoyl-[acyl-carrier protein]:malonyl-CoA C-acyltransferase(decarboxylating, oxoacyl- and enoyl-reducing) | H+ + NADH + (2E)-Decenoyl-[acp] -> NAD + Decanoyl-ACP | cytosol | 2.3.1.85, 2.3.1.86 | NZ_CP072018_1_101 or NZ_CP072018_1_254 or NZ_CP072018_1_751 | -
rxn05348_c0: Decanoyl-[acyl-carrier protein]:malonyl-[acyl-carrier-protein] C-acyltransferase (decarboxylating) | H+ + Decanoyl-ACP + Malonyl-acyl-carrierprotein- -> CO2 + 3-oxododecanoyl-acp + ACP | cytosol | 2.3.1.179, 2.3.1.41 | NZ_CP072018_1_254 or NZ_CP072018_1_424 or NZ_CP072018_1_751 | -
rxn05340_c0: (3R)-3-Hydroxydodecanoyl-[acyl-carrier-protein]:NADP+ oxidoreductase | NADP + D-3-Hydroxydodecanoyl-[acp] <-> H+ + NADPH + 3-oxododecanoyl-acp | cytosol | 2.3.1.85, 2.3.1.86 | NZ_CP072018_1_1170 or NZ_CP072018_1_254 or NZ_CP072018_1_751 | -
rxn05335_c0: (3R)-3-Hydroxypalmitoyl-[acyl-carrier-protein] hydro-lyase | HMA <-> H2O + (2E)-Tetradecenoyl-[acp] | cytosol | 2.3.1.85, 2.3.1.86 | NZ_CP072018_1_2299 or NZ_CP072018_1_254 or NZ_CP072018_1_751 | -
rxn05323_c0: Tetradecanoyl-[acyl-carrier protein]:malonyl-CoA C-acyltransferase(decarboxylating, oxoacyl- and enoyl-reducing) | H+ + NADH + (2E)-Tetradecenoyl-[acp] -> NAD + Myristoyl-ACP | cytosol | 2.3.1.85, 2.3.1.86 | NZ_CP072018_1_101 or NZ_CP072018_1_254 or NZ_CP072018_1_751 | -
rxn05344_c0: Tetradecanoyl-[acyl-carrier protein]:malonyl-[acyl-carrier-protein] C-acyltransferase (decarboxylating) | H+ + Myristoyl-ACP + Malonyl-acyl-carrierprotein- -> CO2 + 3-oxohexadecanoyl-acp + ACP | cytosol | 2.3.1.179, 2.3.1.41 | NZ_CP072018_1_254 or NZ_CP072018_1_424 or NZ_CP072018_1_751 | -
rxn05336_c0: (3R)-3-Hydroxypalmitoyl-[acyl-carrier-protein]:NADP+ oxidoreductase | NADP + R-3-hydroxypalmitoyl-acyl-carrierprotein- <-> H+ + NADPH + 3-oxohexadecanoyl-acp | cytosol | 2.3.1.85, 2.3.1.86 | NZ_CP072018_1_1170 or NZ_CP072018_1_254 or NZ_CP072018_1_751 | -
rxn05339_c0: (3R)-3-Hydroxybutanoyl-[acyl-carrier protein]:NADP+ oxidoreductase | NADP + (R)-3-Hydroxybutanoyl-[acyl-carrier protein] <-> H+ + NADPH + Acetoacetyl-ACP | cytosol | 2.3.1.85, 2.3.1.86 | NZ_CP072018_1_1170 or NZ_CP072018_1_254 or NZ_CP072018_1_751 | -
rxn05347_c0: Acyl-[acyl-carrier-protein]:malonyl-[acyl-carrier-protein] C-acyltransferase (decarboxylating) | H+ + Malonyl-acyl-carrierprotein- + Acetyl-ACP -> CO2 + Acetoacetyl-ACP + ACP | cytosol | 2.3.1.179, 2.3.1.41 | NZ_CP072018_1_254 or NZ_CP072018_1_424 or NZ_CP072018_1_751 | -
rxn05360_c0: 4-methyl-3-oxo-hexanoyl-ACP:NADP+ oxidoreductase | H+ + NADPH + 4-methyl-3-oxo-hexanoyl-ACP <-> NADP + 4-methyl-3-hydroxy-hexanoyl-ACP | cytosol | 1.1.1.100 | NZ_CP072018_1_1170 | -
rxn05364_c0: 6-methyl-3-oxo-octanoyl-ACP:NADP+ oxidoreductase | H+ + NADPH + 6-methyl-3-oxo-octanoyl-ACP <-> NADP + 6-methyl-3-hydroxy-octanoyl-ACP | cytosol | 1.1.1.100 | NZ_CP072018_1_1170 | -
rxn05368_c0: 8-methyl-3-oxo-decanoyl-ACP:NADP+ oxidoreductase | H+ + NADPH + 8-methyl-3-oxo-decanoyl-ACP <-> NADP + 8-methyl-3-hydroxy-decanoyl-ACP | cytosol | 1.1.1.100 | NZ_CP072018_1_1170 | -
rxn05372_c0: 10-methyl-3-oxo-dodecanoyl-ACP:NADP+ oxidoreductase | H+ + NADPH + 10-methyl-3-oxo-dodecanoyl-ACP <-> NADP + 10-methyl-3-hydroxy-dodecanoyl-ACP | cytosol | 1.1.1.100 | NZ_CP072018_1_1170 | -
rxn05376_c0: 12-methyl-3-oxo-tetra-decanoyl-ACP:NADP+ oxidoreductase | H+ + NADPH + 12-methyl-3-oxo-tetra-decanoyl-ACP <-> NADP + 12-methyl-3-hydroxy-tetra-decanoyl-ACP | cytosol | 1.1.1.100 | NZ_CP072018_1_1170 | -
rxn05380_c0: 14-methyl-3-oxo-hexa-decanoyl-ACP:NADP+ oxidoreductase | H+ + NADPH + 14-methyl-3-oxo-hexa-decanoyl-ACP <-> NADP + 14-methyl-3-hydroxy-hexa-decanoyl-ACP | cytosol | 1.1.1.100 | NZ_CP072018_1_1170 | -
rxn05385_c0: 5-methyl-3-oxo-hexanoyl-ACP:NADP+ oxidoreductase | H+ + NADPH + 5-methyl-3-oxo-hexanoyl-ACP <-> NADP + 5-methyl-3-hydroxy-hexanoyl-ACP | cytosol | 1.1.1.100 | NZ_CP072018_1_1170 | -
rxn05389_c0: 7-methyl-3-oxo-octanoyl-ACP:NADP+ oxidoreductase | H+ + NADPH + 7-methyl-3-oxo-octanoyl-ACP <-> NADP + 7-methyl-3-hydroxy-octanoyl-ACP | cytosol | 1.1.1.100 | NZ_CP072018_1_1170 | -
rxn05393_c0: 9-methyl-3-oxo-decanoyl-ACP:NADP+ oxidoreductase | H+ + NADPH + 9-methyl-3-oxo-decanoyl-ACP <-> NADP + 9-methyl-3-hydroxy-decanoyl-ACP | cytosol | 1.1.1.100 | NZ_CP072018_1_1170 | -
rxn05397_c0: 11-methyl-3-oxo-dodecanoyl-ACP:NADP+ oxidoreductase | H+ + NADPH + 11-methyl-3-oxo-dodecanoyl-ACP <-> NADP + 11-methyl-3-hydroxy-dodecanoyl-ACP | cytosol | 1.1.1.100 | NZ_CP072018_1_1170 | -
rxn05401_c0: 13-methyl-3-oxo-tetra-decanoyl-ACP:NADP+ oxidoreductase | H+ + NADPH + 13-methyl-3-oxo-tetra-decanoyl-ACP <-> NADP + 13-methyl-3-hydroxy-tetra-decanoyl-ACP | cytosol | 1.1.1.100 | NZ_CP072018_1_1170 | -
rxn05405_c0: 15-methyl-3-oxo-hexa-decanoyl-ACP:NADP+ oxidoreductase | H+ + NADPH + 15-methyl-3-oxo-hexa-decanoyl-ACP <-> NADP + 15-methyl-3-hydroxy-hexa-decanoyl-ACP | cytosol | 1.1.1.100 | NZ_CP072018_1_1170 | -
rxn05410_c0: 4-methyl-3-oxo-pentanoyl-ACP:NADP+ oxidoreductase | H+ + NADPH + 4-methyl-3-oxo-pentanoyl-ACP <-> NADP + 4-methyl-3-hydroxy-pentanoyl-ACP | cytosol | 1.1.1.100 | NZ_CP072018_1_1170 | -
rxn05414_c0: 6-methyl-3-oxo-heptanoyl-ACP:NADP+ oxidoreductase | H+ + NADPH + 6-methyl-3-oxo-heptanoyl-ACP <-> NADP + 6-methyl-3-hydroxy-heptanoyl-ACP | cytosol | 1.1.1.100 | NZ_CP072018_1_1170 | -
rxn05418_c0: 8-methyl-3-oxo-nonanoyl-ACP:NADP+ oxidoreductase | H+ + NADPH + 8-methyl-3-oxo-nonanoyl-ACP <-> NADP + 8-methyl-3-hydroxy-nonanoyl-ACP | cytosol | 1.1.1.100 | NZ_CP072018_1_1170 | -
rxn05422_c0: 10-methyl-3-oxo-undecanoyl-ACP:NADP+ oxidoreductase | H+ + NADPH + 10-methyl-3-oxo-undecanoyl-ACP <-> NADP + 10-methyl-3-hydroxy-undecanoyl-ACP | cytosol | 1.1.1.100 | NZ_CP072018_1_1170 | -
rxn05426_c0: 12-methyl-3-oxo-tridecanoyl-ACP:NADP+ oxidoreductase | H+ + NADPH + 12-methyl-3-oxo-tridecanoyl-ACP <-> NADP + 12-methyl-3-hydroxy-tridecanoyl-ACP | cytosol | 1.1.1.100 | NZ_CP072018_1_1170 | -
rxn05430_c0: 14-methyl-3-oxo-pentadecanoyl-ACP:NADP+ oxidoreductase | H+ + NADPH + 14-methyl-3-oxo-pentadecanoyl-ACP <-> NADP + 14-methyl-3-hydroxy-pentadecanoyl-ACP | cytosol | 1.1.1.100 | NZ_CP072018_1_1170 | -
rxn05461_c0: 3-Hydroxyoctodecanoyl-ACP:NADP+ oxidoreductase | H+ + NADPH + 3-Oxooctodecanoyl-ACP <-> NADP + 3-Hydroxyoctodecanoyl-ACP | cytosol | 1.1.1.100 | NZ_CP072018_1_1170 | -
rxn05994_c0: acyl-[acyl-carrier-protein]:NAD+ oxidoreductase | H+ + NADH + trans-2,3-Dehydroacyl-[acyl-carrier protein] -> NAD + Acyl-[acyl-carrier protein] | cytosol | 1.3.1.9 | NZ_CP072018_1_101 | -
rxn06698_c0: (3R)-3-Hydroxypalmitoyl-[acyl-carrier protein] hydro-lyase | R-3-hydroxypalmitoyl-acyl-carrierprotein- <-> H2O + 2-Hexadecenoyl-[acyl-carrier protein] | cytosol | 4.2.1.59 | NZ_CP072018_1_2299 | -
rxn07579_c0: rxn07579 | H+ + NADH + (2E)-Octadecenoyl-[acp] -> NAD + Stearoyl-[acyl-carrier protein] | cytosol | 1.3.1.9 | NZ_CP072018_1_101 | -
rxn07997_c0: 3-oxoacyl-[acyl-carrier-protein] synthase (n-C12:1) | H+ + Malonyl-acyl-carrierprotein- + cis-dec-3-enoyl-[acyl-carrier protein] -> CO2 + ACP + 3-oxo-cis-dodec-5-enoyl-[acyl-carrier protein] | cytosol | 2.3.1.179, 2.3.1.41 | NZ_CP072018_1_424 | -
rxn07987_c0: 3-oxoacyl-[acyl-carrier-protein] reductase (n-C12:1) | H+ + NADPH + 3-oxo-cis-dodec-5-enoyl-[acyl-carrier protein] <-> NADP + (R)-3-hydroxy-cis-dodec-5-enoyl-[acyl-carrier protein] | cytosol | 1.1.1.100 | NZ_CP072018_1_1170 | -
rxn07976_c0: 3-hydroxyacyl-[acyl-carrier-protein] dehydratase (n-C12:1) | (R)-3-hydroxy-cis-dodec-5-enoyl-[acyl-carrier protein] -> H2O + trans-3-cis-5-dodecenoyl-[acyl-carrier protein] | cytosol | 4.2.1.59 | NZ_CP072018_1_2299 | -
rxn08386_c0: enoyl-[acyl-carrier-protein] reductase (NADH) (n-C12:1) | H+ + NADH + trans-3-cis-5-dodecenoyl-[acyl-carrier protein] <-> NAD + cis-dodec-5-enoyl-[acyl-carrier protein] | cytosol | 1.3.1.9 | NZ_CP072018_1_101 | -
rxn07998_c0: 3-oxoacyl-[acyl-carrier-protein] synthase (n-C14:1) | H+ + Malonyl-acyl-carrierprotein- + cis-dodec-5-enoyl-[acyl-carrier protein] -> CO2 + ACP + 3-oxo-cis-myristol-7-eoyl-[acyl-carrier protein] | cytosol | 2.3.1.179, 2.3.1.41 | NZ_CP072018_1_424 | -
rxn07989_c0: 3-oxoacyl-[acyl-carrier-protein] reductase (n-C14:1) | H+ + NADPH + 3-oxo-cis-myristol-7-eoyl-[acyl-carrier protein] <-> NADP + (R)-3-hydroxy-cis-myristol-7-eoyl-[acyl-carrier protein] | cytosol | 1.1.1.100 | NZ_CP072018_1_1170 | -
rxn07977_c0: 3-hydroxyacyl-[acyl-carrier-protein] dehydratase (n-C14:1) | (R)-3-hydroxy-cis-myristol-7-eoyl-[acyl-carrier protein] -> H2O + trans-3-cis-7-myristoleoyl-[acyl-carrier protein] | cytosol | 4.2.1.59 | NZ_CP072018_1_2299 | -
rxn08390_c0: enoyl-[acyl-carrier-protein] reductase (NADH) (n-C14:1) | H+ + NADH + trans-3-cis-7-myristoleoyl-[acyl-carrier protein] <-> NAD + Tetradecenoyl-ACP | cytosol | 1.3.1.9 | NZ_CP072018_1_101 | -
rxn08000_c0: 3-oxoacyl-[acyl-carrier-protein] synthase (n-C16:1) | H+ + Malonyl-acyl-carrierprotein- + Tetradecenoyl-ACP -> CO2 + ACP + 3-oxo-cis-palm-9-eoyl-[acyl-carrier protein] | cytosol | 2.3.1.179, 2.3.1.41 | NZ_CP072018_1_424 | -
rxn07991_c0: 3-oxoacyl-[acyl-carrier-protein] reductase (n-C16:1) | H+ + NADPH + 3-oxo-cis-palm-9-eoyl-[acyl-carrier protein] <-> NADP + (R)-3-hydroxy-cis-palm-9-eoyl-[acyl-carrier protein] | cytosol | 1.1.1.100 | NZ_CP072018_1_1170 | -
rxn07978_c0: 3-hydroxyacyl-[acyl-carrier-protein] dehydratase (n-C16:1) | (R)-3-hydroxy-cis-palm-9-eoyl-[acyl-carrier protein] -> H2O + trans-3-cis-9-palmitoleoyl-[acyl-carrier protein] | cytosol | 4.2.1.59 | NZ_CP072018_1_2299 | -
rxn08394_c0: enoyl-[acyl-carrier-protein] reductase (NADH) (n-C16:1) | H+ + NADH + trans-3-cis-9-palmitoleoyl-[acyl-carrier protein] <-> NAD + Hexadecenoyl-ACP | cytosol | 1.3.1.9 | NZ_CP072018_1_101 | -
rxn08002_c0: 3-oxoacyl-[acyl-carrier-protein] synthase (n-C18:1) | H+ + Malonyl-acyl-carrierprotein- + Hexadecenoyl-ACP -> CO2 + ACP + 3-oxo-cis-vacc-11-enoyl-[acyl-carrier protein] | cytosol | 2.3.1.179, 2.3.1.41 | NZ_CP072018_1_424 | -
rxn07993_c0: 3-oxoacyl-[acyl-carrier-protein] reductase (n-C18:1) | H+ + NADPH + 3-oxo-cis-vacc-11-enoyl-[acyl-carrier protein] <-> NADP + (R)-3-hydroxy-cis-vacc-11-enoyl-[acyl-carrier protein] | cytosol | 1.1.1.100 | NZ_CP072018_1_1170 | -
rxn07980_c0: 3-hydroxyacyl-[acyl-carrier-protein] dehydratase (n-C18:1) | (R)-3-hydroxy-cis-vacc-11-enoyl-[acyl-carrier protein] -> H2O + trans-3-cis-11-vacceoyl-[acyl-carrier protein] | cytosol | 4.2.1.59 | NZ_CP072018_1_2299 | -
rxn08398_c0: enoyl-[acyl-carrier-protein] reductase (NADH) (n-C18:1) | H+ + NADH + trans-3-cis-11-vacceoyl-[acyl-carrier protein] <-> NAD + Octadecenoyl-ACP | cytosol | 1.3.1.9 | NZ_CP072018_1_101 | -
rxn13667_c0: b-ketoacyl synthetase (Iso-C14:0) | 12 H+ + 8 NADPH + 4 Malonyl-acyl-carrierprotein- + Iso-C6:0 ACP -> 4 H2O + 4 CO2 + 8 NADP + 4 ACP + Iso-C14:0 ACP | cytosol | 2.3.1.179, 2.3.1.41 | NZ_CP072018_1_424 | -
rxn13668_c0: b-ketoacyl synthetase (Iso-C15:0) | 12 H+ + 8 NADPH + 4 Malonyl-acyl-carrierprotein- + Iso-C7:0 ACP -> 4 H2O + 4 CO2 + 8 NADP + 4 ACP + iso-C15:0 ACP | cytosol | 2.3.1.179, 2.3.1.41 | NZ_CP072018_1_424 | -
rxn13669_c0: b-ketoacyl synthetase (C15:0) | 15 H+ + 10 NADPH + 5 Malonyl-acyl-carrierprotein- + Fatty Acid (n-C5:0 ACP) -> 5 H2O + 5 CO2 + 10 NADP + 5 ACP + pentadecanoyl-ACP (n-C15:0ACP) | cytosol | 2.3.1.179, 2.3.1.41 | NZ_CP072018_1_424 | -
rxn13671_c0: b-ketoacyl synthetase (Iso-C16:0) | 15 H+ + 10 NADPH + 5 Malonyl-acyl-carrierprotein- + Iso-C6:0 ACP -> 5 H2O + 5 CO2 + 10 NADP + 5 ACP + Iso-C16:0 ACP | cytosol | 2.3.1.179, 2.3.1.41 | NZ_CP072018_1_424 | -
rxn13673_c0: b-ketoacyl synthetase (C17:0) | 18 H+ + 12 NADPH + 6 Malonyl-acyl-carrierprotein- + Fatty Acid (n-C5:0 ACP) -> 6 H2O + 6 CO2 + 12 NADP + 6 ACP + heptadecanoyl-ACP (n-C17:0ACP) | cytosol | 2.3.1.179, 2.3.1.41 | NZ_CP072018_1_424 | -

Genes: NZ_CP072018_1_1877, NZ_CP072018_1_399, NZ_CP072018_1_101, NZ_CP072018_1_254, NZ_CP072018_1_751, NZ_CP072018_1_2299, NZ_CP072018_1_1170, NZ_CP072018_1_424